1261059.4 (emmamglass/Gardnerella_Pangenome): Fructose and mannose metabolism
Organism: Gardnerella pickettii JCP7659
7 reactions and 7 genes.
The model file names no subsystems; reactions are grouped by the subsystem or pathway that their identifiers have in BiGG, VMH, KEGG or MetaCyc, so a group may be only a fragment of its pathway.
Identifiers like rpne:NCTC8284_00979 are KEGG genes, often of other species, which seem to stand in for this genome's matching genes.

- L-Fuculose1-phosphate ⇌ Glycerone-phosphate + L-Lactaldehyde in the cytosol. L-Fuculose-1-Phosphate Lactaldehyde-Lyase (EC 4.1.2.17), encoded by rpne:NCTC8284_00979.
- D-fructose-1-phosphate ⇌ D-Glyceraldehyde + Glycerone-phosphate in the cytosol. D-Fructose 1-phosphate D-glyceraldehyde-3-phosphate-lyase (EC 4.1.2.13), encoded by gvg:HMPREF0421_20056.
- D-Mannose1-phosphate + GTP → GDP-mannose + PPi in the cytosol. Mannose-1-Phosphate Guanylyltransferase (EC 2.7.7.13), encoded by ful:C4N20_04100.
- L-Fucose + NAD ⇌ L-Fucono-1,5-lactone + NADH + H+ in the cytosol. L-fucose:NAD+ 1-oxidoreductase (EC 1.1.1.122), encoded by gvg:HMPREF0421_20694.
- D-Mannose1-phosphate ⇌ D-mannose-6-phosphate in the cytosol. D-Mannose 6-phosphate 1,6-phosphomutase (EC 5.4.2.8), encoded by actz:CWT12_07370.
- L-Fuconate → 2-Dehydro-3-deoxy-L-fuconate + H2O in the cytosol. L-Fuconate hydro-lyase (EC 4.2.1.68), encoded by gvg:HMPREF0421_20695.
- ATP + D-Fructose ⇌ ADP + H+ + 6-O-phosphonato-beta-D-fructofuranose in the cytosol. ATP:D-fructose 6-phosphotransferase (EC 2.7.1.1, 2.7.1.4), encoded by gvh:HMPREF9231_0350.